One subsystem of SRR9220233.asm1 (Gibbons-Lab/2021_microbiome_course_data), a genome-scale metabolic model of an organism or community that the file does not name: 12 reactions and 16 genes.
The model file names no subsystems; reactions are grouped by the subsystem or pathway that their identifiers have in BiGG, VMH, KEGG or MetaCyc, so a group may be only a fragment of its pathway.

reaction | equation | compartment | EC | gene rule | PMID
L-arginine transport via ABC system | L-Arginine [extracellular space] + ATP [cytosol] + H2O [cytosol] => ADP [cytosol] + L-Arginine [cytosol] + H+ [cytosol] + Phosphate [cytosol] | several | 3.6.3.21 | k141_12_126 or k141_12_127 or k141_12_347 or k141_8_2 or k141_8_3 or (k141_12_126 and k141_12_127) or (k141_12_126 and k141_12_127 and k141_12_129) | -
L-asparagine transport via ABC system | L-Asparagine [extracellular space] + ATP [cytosol] + H2O [cytosol] => ADP [cytosol] + L-Asparagine [cytosol] + H+ [cytosol] + Phosphate [cytosol] | several | - | k141_12_126 or k141_12_127 or k141_12_347 or k141_8_2 or k141_8_3 | -
Glycine transport via ABC system | ATP [cytosol] + Glycine [extracellular space] + H2O [cytosol] => ADP [cytosol] + Glycine [cytosol] + H+ [cytosol] + Phosphate [cytosol] | several | - | k141_12_126 or k141_12_127 or k141_12_347 or k141_8_2 or k141_8_3 | -
L-lysine transport via ABC system | ATP [cytosol] + H2O [cytosol] + L-Lysine [extracellular space] => ADP [cytosol] + H+ [cytosol] + L-Lysine [cytosol] + Phosphate [cytosol] | several | 3.6.3.21 | k141_12_126 or k141_12_127 or k141_12_34 or k141_12_347 or k141_8_2 or k141_8_3 | -
NAabc | ATP [cytosol] + H2O [cytosol] + Sodium [extracellular space] => ADP [cytosol] + H+ [cytosol] + Sodium [cytosol] + Phosphate [cytosol] | several | - | k141_17_75 or k141_17_82 | -
NO3abc | ATP [cytosol] + H2O [cytosol] + Nitrate [extracellular space] => ADP [cytosol] + H+ [cytosol] + Nitrate [cytosol] + Phosphate [cytosol] | several | - | k141_17_191 | -
PHEabc | ATP [cytosol] + H2O [cytosol] + L-Phenylalanine [extracellular space] => ADP [cytosol] + H+ [cytosol] + L-Phenylalanine [cytosol] + Phosphate [cytosol] | several | - | k141_12_126 or k141_12_127 or k141_12_347 or k141_8_2 or k141_8_3 | -
Raffinose transport via ABC system (import) | ATP [cytosol] + H2O [cytosol] + Raffinose [extracellular space] => ADP [cytosol] + H+ [cytosol] + Phosphate [cytosol] + Raffinose [cytosol] | several | - | k141_19_27 and k141_19_28 | -
L-serine transport via ABC system | ATP [cytosol] + H2O [cytosol] + L-Serine [extracellular space] => ADP [cytosol] + H+ [cytosol] + Phosphate [cytosol] + L-Serine [cytosol] | several | - | k141_12_126 or k141_12_127 or k141_12_347 or k141_8_2 or k141_8_3 | -
L-threonine transport via ABC system | ATP [cytosol] + H2O [cytosol] + L-Threonine [extracellular space] => ADP [cytosol] + H+ [cytosol] + Phosphate [cytosol] + L-Threonine [cytosol] | several | - | k141_12_126 or k141_12_127 or k141_12_347 or k141_8_2 or k141_8_3 or (k141_20_28 and k141_20_29 and k141_20_30 and k141_20_31) | -
TRPabc | ATP [cytosol] + H2O [cytosol] + L-Tryptophan [extracellular space] => ADP [cytosol] + H+ [cytosol] + Phosphate [cytosol] + L-Tryptophan [cytosol] | several | - | k141_12_126 or k141_12_127 or k141_12_347 or k141_8_2 or k141_8_3 | -
TYRabc | ATP [cytosol] + H2O [cytosol] + L-Tyrosine [extracellular space] => ADP [cytosol] + H+ [cytosol] + Phosphate [cytosol] + L-Tyrosine [cytosol] | several | - | k141_12_126 or k141_12_127 or k141_12_347 or k141_8_2 or k141_8_3 | -

Subsystem: ATP-driven transport